One subsystem of AGORA2 Aeromonas veronii AMC35, a genome-scale metabolic model of Aeromonas veronii AMC35, version 2.01: 3 reactions and 3 genes.

1. NADH:hydroxylamine oxidoreductase
   Water + Nicotinamide adenine dinucleotide + Ammonium ⇌ 2 proton + Hydroxylamine + Nicotinamide adenine dinucleotide - reduced  (cytosol)
   Genes: WP_005362845.1 or HMPREF1170_RS19145

2. nitric oxide dioxygenase, EC 1.14.12.17
   Nicotinamide adenine dinucleotide - reduced + 2 Nitric oxide + 2 O2 → proton + Nicotinamide adenine dinucleotide + 2 Nitrate  (cytosol)
   Genes: 1073385.3.992_87.peg

3. nitric oxide dioxygenase, EC 1.14.12.17
   Nicotinamide adenine dinucleotide phosphate - reduced + 2 Nitric oxide + 2 O2 → proton + Nicotinamide adenine dinucleotide phosphate + 2 Nitrate  (cytosol)
   Genes: 1073385.3.992_87.peg

Subsystem: Nitrogen metabolism